Riboflavin metabolism in Acinetobacter baumannii TYTH-1
Subsystem of Path2Models BMID000000142674, a genome-scale metabolic model of Acinetobacter baumannii TYTH-1. It holds 11 reactions and 8 genes.
The model assigns no subsystems; reactions are grouped by the KEGG pathway of their KEGG reaction, so a group may be only a fragment of its pathway. Arrows are two-way because the pipeline did not curate directions.

reaction | equation | compartment | EC | gene rule | PMID
MNXR55426_i: ATP:FMN adenylyltransferase | H(+) + ATP + flavin mononucleotide <=> diphosphate(3-) + FAD | intracellular | 2.7.7.2 | M3Q_253 | -
MNXR2835_i: GTP 7,8-8,9-dihydrolase (diphosphate-forming) | 3 H2O + GTP <=> 2 H(+) + diphosphate(3-) + formate + 2,5-diamino-4-hydroxy-6-(5-phosphonatoribosylamino)pyrimidine(3-) | intracellular | 3.5.4.25 | M3Q_133 or M3Q_3537 | -
MNXR1583_i: 2,5-Diamino-6-hydroxy-4-(5-phosphoribosylamino)-pyrimidine 2-aminohydrolase | H(+) + H2O + 2,5-diamino-4-hydroxy-6-(5-phosphonatoribosylamino)pyrimidine(3-) <=> NH4(+) + 5-amino-6-(5-phospho-D-ribosylamino)uracil | intracellular | 3.5.4.26 | M3Q_489 | -
MNXR745_i: 5-amino-6-(5-phosphoribitylamino)uracil:NADP+ 1'-oxidoreductase | H(+) + 5-amino-6-(5-phospho-D-ribosylamino)uracil + NADPH <=> 5-amino-6-(5-phospho-D-ribitylamino)uracil + NADP(+) | intracellular | 1.1.1.193 | M3Q_489 | -
MNXR55424_i: FMNH2:NADP+ oxidoreductase | 2 H(+) + flavin mononucleotide + NADPH <=> FMNH2 + NADP(+) | intracellular | 1.5.1.-, 1.5.1.29, 1.5.1.38, 1.5.1.39 | M3Q_39 | -
MNXR55427_i: FMNH2:NAD+ oxidoreductase | 2 H(+) + NADH(2-) + flavin mononucleotide <=> FMNH2 + NAD(+) | intracellular | 1.5.1.-, 1.5.1.29, 1.5.1.39, 1.5.1.41, 1.5.1.42 | M3Q_39 | -
MNXR55201_i: D-ribulose 5-phosphate formate-lyase (L-3,4-dihydroxybutan-2-one 4-phosphate-forming) | H(+) + 1-deoxy-L-glycero-tetrulose 4-phosphate + formate <=> D-ribulose 5-phosphate(2-) | intracellular | 4.1.99.12 | M3Q_1027 or M3Q_133 | -
MNXR55877_i: ATP:riboflavin 5'-phosphotransferase | H(+) + flavin mononucleotide + ADP <=> riboflavin + ATP | intracellular | 2.7.1.26 | M3Q_253 | -
MNXR4584_i: 6,7-Dimethyl-8-(1-D-ribityl)lumazine:6,7-dimethyl-8-(1-D-ribityl)lumazine 2,3-butanediyltransferase | H(+) + riboflavin + 5-amino-6-(D-ribitylamino)uracil <=> H(+) + 2 6,7-dimethyl-8-(1-D-ribityl)lumazine | intracellular | 2.5.1.9 | M3Q_491 | -
MNXR55878_i: 5-amino-6-(D-ribitylamino)uracil butanedionetransferase | H(+) + 6,7-dimethyl-8-(1-D-ribityl)lumazine + 2 H2O + phosphate <=> H(+) + 1-deoxy-L-glycero-tetrulose 4-phosphate + 5-amino-6-(D-ribitylamino)uracil | intracellular | 2.5.1.78, 2.5.1.9 | M3Q_134 | -
MNXR57281_i: CTP:riboflavin 5'-phosphotransferase | H(+) + CDP + flavin mononucleotide <=> riboflavin + CTP(3-) | intracellular | 2.7.1.161 | M3Q_253 | -